Oxidative Phosphorylation in Enterobacter hormaechei subsp steigerwaltii DSM 16691
Subsystem of EMBL GEMs Enterobacter hormaechei subsp steigerwaltii DSM 16691, a genome-scale metabolic model of Enterobacter hormaechei subsp steigerwaltii DSM 16691. It holds 51 reactions and 75 genes.
The model file names no subsystems; reactions are grouped by the subsystem or pathway that their identifiers have in BiGG, VMH, KEGG or MetaCyc, so a group may be only a fragment of its pathway.

reaction | equation | compartment | EC | gene rule | PMID
CA2abc: Calcium transport via ABC system | ATP [cytosol] + H2O [cytosol] + Calcium [extracellular space] -> ADP [cytosol] + Calcium [cytosol] + H+ [cytosol] + Phosphate [cytosol] | several | 3.6.3.8 | WP_015571204.1 | -
CYTBD: Cytochrome oxidase bd (ubiquinol-8: 2 protons) | 2 H+ [cytosol] + 0.5 O2 [cytosol] + Ubiquinol-8 [cytosol] -> H2O [cytosol] + Ubiquinone-8 [cytosol] + 2 H+ [extracellular space] | several | - | WP_003858601.1 and WP_023303309.1 | -
CYTBDpp: Cytochrome oxidase bd (ubiquinol-8: 2 protons) (periplasm) | 2 H+ [cytosol] + 0.5 O2 [cytosol] + Ubiquinol-8 [cytosol] -> H2O [cytosol] + Ubiquinone-8 [cytosol] + 2 H+ [periplasm] | several | - | (WP_003858601.1 and WP_023303309.1) or (WP_033487825.1 and WP_069595992.1) | -
CYTBO3: Cytochrome oxidase bo3 (ubiquinol-8: 2.5 protons) | 2.5 H+ [cytosol] + 0.5 O2 [cytosol] + Ubiquinol-8 [cytosol] -> H2O [cytosol] + Ubiquinone-8 [cytosol] + 2.5 H+ [extracellular space] | several | - | I6L63_RS16220 and cyoA and I6L63_RS16225 and WP_017383189.1 | -
CYTBO3_4pp: Cytochrome oxidase bo3 (ubiquinol-8: 4 protons) (periplasm) | 4 H+ [cytosol] + 0.5 O2 [cytosol] + Ubiquinol-8 [cytosol] -> H2O [cytosol] + Ubiquinone-8 [cytosol] + 4 H+ [periplasm] | several | - | I6L63_RS16220 and cyoA and I6L63_RS16225 and WP_017383189.1 | -
FDH2: Formate dehydrogenase (quinone-8: 2 protons) | Formate [cytosol] + 3 H+ [cytosol] + Ubiquinone-8 [cytosol] -> CO2 [cytosol] + Ubiquinol-8 [cytosol] + 2 H+ [extracellular space] | several | 1.2.2.1 | WP_080024796.1 or (WP_014072386.1 and WP_015569914.1 and WP_015569915.1) or (WP_015570476.1 and WP_033487798.1 and WP_096152361.1) | -
FDH4pp: Formate dehydrogenase (quinone-8) (periplasm) | 2 H+ [cytosol] + Ubiquinone-8 [cytosol] + Formate [periplasm] -> Ubiquinol-8 [cytosol] + CO2 [periplasm] + H+ [periplasm] | several | - | (WP_015569914.1 and WP_096152361.1) or (WP_014072386.1 and WP_015569914.1 and WP_015569915.1) or (WP_014072386.1 and WP_015569914.1 and WP_096152361.1) or (WP_015570476.1 and WP_033487798.1 and WP_096152361.1) | -
FDH4pp_1: Formate dehydrogenase (quinone-8) (periplasm) | 2 H+ [cytosol] + Ubiquinone-8 [cytosol] + Formate [periplasm] -> CO2 [cytosol] + Ubiquinol-8 [cytosol] + H+ [periplasm] | several | 1.2.2.1 | (WP_014072386.1 and WP_015569914.1 and WP_015569915.1) or (WP_015570476.1 and WP_033487798.1 and WP_096152361.1) | -
G3PD5: Glycerol-3-phosphate dehydrogenase (ubiquinone-8) | Glycerol 3-phosphate + Ubiquinone-8 -> Dihydroxyacetone phosphate + Ubiquinol-8 | cytosol | - | WP_015571453.1 or (WP_032671780.1 and WP_033487367.1 and WP_045339263.1) | -
G3PD7: Glycerol-3-phosphate dehydrogenase (demethylmenaquinone-8) | 2-Demethylmenaquinone 8 + Glycerol 3-phosphate -> 2-Demethylmenaquinol 8 + Dihydroxyacetone phosphate | cytosol | 1.1.99.5 | WP_032671780.1 and WP_033487367.1 and WP_045339263.1 | -
GLCDe: Glucose dehydrogenase (ubiquinone-8 as acceptor) | Ubiquinone-8 [cytosol] + D-Glucose [extracellular space] + H2O [extracellular space] -> Ubiquinol-8 [cytosol] + D-Gluconate [extracellular space] + H+ [extracellular space] | several | - | WP_003856304.1 | -
GLCDpp: Glucose dehydrogenase (ubiquinone-8 as acceptor) (periplasm) | Ubiquinone-8 [cytosol] + D-Glucose [periplasm] + H2O [periplasm] -> Ubiquinol-8 [cytosol] + D-Gluconate [periplasm] + H+ [periplasm] | several | - | WP_003856304.1 or WP_017384889.1 | -
HYD1: Hydrogenase (ubiquinone-8: 2 protons) | 2 H+ [cytosol] + H2 [cytosol] + Ubiquinone-8 [cytosol] -> Ubiquinol-8 [cytosol] + 2 H+ [extracellular space] | several | - | WP_017692772.1 and WP_032625965.1 and WP_032654798.1 and WP_032669323.1 and WP_033487580.1 and WP_063847835.1 | -
HYD1pp: Hydrogenase (ubiquinone-8: 2 protons) (periplasm) | 2 H+ [cytosol] + H2 [cytosol] + Ubiquinone-8 [cytosol] -> Ubiquinol-8 [cytosol] + 2 H+ [periplasm] | several | - | WP_017692772.1 and WP_032625965.1 and WP_032654798.1 and WP_032669323.1 and WP_033487580.1 and WP_063847835.1 | -
LDH_D2: D-lactate dehydrogenase | D-Lactate + Ubiquinone-8 -> Pyruvate + Ubiquinol-8 | cytosol | - | WP_015572331.1 | -
POX: Pyruvate oxidase | H2O + Pyruvate + Ubiquinone-8 -> Acetate + CO2 + Ubiquinol-8 | cytosol | - | WP_017693711.1 | -
L_LACD2: L-Lactate dehydrogenase (ubiquinone) | L-Lactate + Ubiquinone-8 -> Pyruvate + Ubiquinol-8 | cytosol | 1.1.2.3 | WP_017382576.1 | -
NADH16: NADH dehydrogenase (ubiquinone-8 & 3 protons) | 4 H+ [cytosol] + NADH [cytosol] + Ubiquinone-8 [cytosol] -> NAD+ [cytosol] + Ubiquinol-8 [cytosol] + 3 H+ [extracellular space] | several | 1.6.5.3 | nuoA and nuoB and nuoC and WP_003861487.1 and nuoH and nuoI and WP_003861493.1 and nuoK and WP_003861497.1 and nuoM and nuoE and WP_069595972.1 and WP_099047138.1 | -
NADH16pp: NADH dehydrogenase (ubiquinone-8 & 3 protons) (periplasm) | 4 H+ [cytosol] + NADH [cytosol] + Ubiquinone-8 [cytosol] -> NAD+ [cytosol] + Ubiquinol-8 [cytosol] + 3 H+ [periplasm] | several | 1.6.5.3 | nuoA and nuoB and nuoC and WP_003861487.1 and nuoH and nuoI and WP_003861493.1 and nuoK and WP_003861497.1 and nuoM and nuoE and WP_069595972.1 and WP_099047138.1 | -
NADH18pp: NADH dehydrogenase (demethylmenaquinone-8 & 3 protons) (periplasm) | 2-Demethylmenaquinone 8 [cytosol] + 4 H+ [cytosol] + NADH [cytosol] -> 2-Demethylmenaquinol 8 [cytosol] + NAD+ [cytosol] + 3 H+ [periplasm] | several | 1.6.5.3 | nuoA and nuoB and nuoC and WP_003861487.1 and nuoH and nuoI and WP_003861493.1 and nuoK and WP_003861497.1 and nuoM and nuoE and WP_069595972.1 and WP_099047138.1 | -
NADH5: NADH dehydrogenase (ubiquinone-8 ) | H+ + NADH + Ubiquinone-8 -> NAD+ + Ubiquinol-8 | cytosol | - | WP_017693633.1 | -
NADH8: NADH dehydrogenase (demethylmenaquinone-8 & 2.8 protons) | 2-Demethylmenaquinone 8 [cytosol] + 3.8 H+ [cytosol] + NADH [cytosol] -> 2-Demethylmenaquinol 8 [cytosol] + NAD+ [cytosol] + 2.8 H+ [extracellular space] | several | 1.6.5.3 | nuoA and nuoB and nuoC and WP_003861487.1 and nuoH and nuoI and WP_003861493.1 and nuoK and WP_003861497.1 and nuoM and nuoE and WP_069595972.1 and WP_099047138.1 | -
NADH9: NADH dehydrogenase (demethylmenaquinone-8 & 0 protons) | 2-Demethylmenaquinone 8 + H+ + NADH -> 2-Demethylmenaquinol 8 + NAD+ | cytosol | - | WP_017693633.1 | -
NADPHQR2: NADPH Quinone Reductase (Ubiquinone-8) | H+ + NADPH + Ubiquinone-8 -> NADP+ + Ubiquinol-8 | cytosol | - | WP_003860300.1 or WP_015571876.1 | -
NADPHQR4: NADPH Quinone Reductase (2-Demethylmenaquinone-8) | 2-Demethylmenaquinone 8 + H+ + NADPH -> 2-Demethylmenaquinol 8 + NADP+ | cytosol | - | WP_015571876.1 | -
NADTRHD: NAD transhydrogenase | NAD+ + NADPH -> NADH + NADP+ | cytosol | 1.6.1.3 | WP_003862057.1 or (WP_003857541.1 and WP_033487079.1) | -
NO3R1: Nitrate reductase (Ubiquinol-8) | 2 H+ [cytosol] + Nitrate [cytosol] + Ubiquinol-8 [cytosol] -> H2O [cytosol] + Nitrite [cytosol] + Ubiquinone-8 [cytosol] + 2 H+ [extracellular space] | several | - | WP_015570365.1 and WP_017384243.1 and WP_022651366.1 and WP_048974234.1 | -
NTRIR2x: Nitrite Reductase (NADH) | 5 H+ + 3 NADH + Nitrite -> 2 H2O + 3 NAD+ + Ammonium | cytosol | 1.7.1.4 | WP_015571429.1 and WP_032104008.1 | -
NO3R1pp: Nitrate reductase (Ubiquinol-8) (periplasm) | 2 H+ [cytosol] + Nitrate [cytosol] + Ubiquinol-8 [cytosol] -> H2O [cytosol] + Nitrite [cytosol] + Ubiquinone-8 [cytosol] + 2 H+ [periplasm] | several | - | (WP_015570365.1 and WP_017384243.1 and WP_022651366.1 and WP_048974234.1) or (WP_017384243.1 and WP_032102973.1 and WP_033487805.1 and WP_048974234.1) or (WP_017693382.1 and WP_032102973.1 and WP_033487805.1 and WP_069595837.1) | -
QRr | H+ + NADPH + Ubiquinone -> NADP+ + Ubiquinol | cytosol | - | WP_033487037.1 | -
SUCD4: Succinate dehyrdogenase | FADH2 + Ubiquinone-8 -> FAD + Ubiquinol-8 | cytosol | - | sdhA and sdhD and WP_003858623.1 and WP_023303307.1 | -
THD2: NAD(P) transhydrogenase | NADH [cytosol] + NADP+ [cytosol] + 2 H+ [extracellular space] -> 2 H+ [cytosol] + NAD+ [cytosol] + NADPH [cytosol] | several | 1.6.1.1 | WP_003857541.1 and WP_033487079.1 | -
THD2pp: NAD(P) transhydrogenase (periplasm) | NADH [cytosol] + NADP+ [cytosol] + 2 H+ [periplasm] -> 2 H+ [cytosol] + NAD+ [cytosol] + NADPH [cytosol] | several | 1.6.1.1 | WP_003857541.1 and WP_033487079.1 | -
TRDR: Thioredoxin reductase (NADPH) | H+ + NADPH + Oxidized thioredoxin -> NADP+ + Reduced thioredoxin | cytosol | 1.8.1.9 | WP_003858303.1 or WP_003858935.1 or WP_003860733.1 or WP_017382489.1 or (WP_003858303.1 and WP_003860733.1) or (WP_003858303.1 and trxA) | -
CYTBD2pp: Cytochrome oxidase bd (menaquinol-8: 2 protons) (periplasm) | 2 H+ [cytosol] + Menaquinol 8 [cytosol] + 0.5 O2 [cytosol] -> H2O [cytosol] + Menaquinone 8 [cytosol] + 2 H+ [periplasm] | several | - | WP_003858601.1 and WP_023303309.1 | -
FDH3: Formate Dehydrogenase (menaquinone-8: 2 protons) | Formate [cytosol] + 3 H+ [cytosol] + Menaquinone 8 [cytosol] -> CO2 [cytosol] + Menaquinol 8 [cytosol] + 2 H+ [extracellular space] | several | 1.2.2.1 | (WP_014072386.1 and WP_015569914.1 and WP_015569915.1) or (WP_015570476.1 and WP_033487798.1 and WP_096152361.1) | -
DMSOR1pp: Dimethyl sulfoxide reductase (Menaquinol 8) (periplasm) | Menaquinol 8 [cytosol] + Dimethyl sulfoxide [periplasm] -> Menaquinone 8 [cytosol] + Dimethyl sulfide [periplasm] + H2O [periplasm] | several | - | - | -
FDH5pp: Formate Dehydrogenase (menaquinone-8) (periplasm) | 2 H+ [cytosol] + Menaquinone 8 [cytosol] + Formate [periplasm] -> Menaquinol 8 [cytosol] + CO2 [periplasm] + H+ [periplasm] | several | - | (WP_014072386.1 and WP_015569914.1 and WP_015569915.1) or (WP_014072386.1 and WP_015569914.1 and WP_096152361.1) or (WP_015570476.1 and WP_033487798.1 and WP_096152361.1) | -
NO3R2: Nitrate reductase (Menaquinol-8) | 2 H+ [cytosol] + Menaquinol 8 [cytosol] + Nitrate [cytosol] -> H2O [cytosol] + Menaquinone 8 [cytosol] + Nitrite [cytosol] + 2 H+ [extracellular space] | several | - | WP_015570365.1 and WP_017384243.1 and WP_022651366.1 and WP_048974234.1 | -
FDH5pp_1: Formate Dehydrogenase (menaquinone-8) (periplasm) | 2 H+ [cytosol] + Menaquinone 8 [cytosol] + Formate [periplasm] -> CO2 [cytosol] + Menaquinol 8 [cytosol] + H+ [periplasm] | several | 1.2.2.1 | (WP_014072386.1 and WP_015569914.1 and WP_015569915.1) or (WP_015570476.1 and WP_033487798.1 and WP_096152361.1) | -
NO3R2pp: Nitrate reductase (Menaquinol-8) (periplasm) | 2 H+ [cytosol] + Menaquinol 8 [cytosol] + Nitrate [cytosol] -> H2O [cytosol] + Menaquinone 8 [cytosol] + Nitrite [cytosol] + 2 H+ [periplasm] | several | - | (WP_015570365.1 and WP_017384243.1 and WP_022651366.1 and WP_048974234.1) or (WP_017384243.1 and WP_032102973.1 and WP_033487805.1 and WP_048974234.1) or (WP_017693382.1 and WP_032102973.1 and WP_033487805.1 and WP_069595837.1) | -
G3PD6: Glycerol-3-phosphate dehydrogenase (menaquinone-8) | Glycerol 3-phosphate + Menaquinone 8 -> Dihydroxyacetone phosphate + Menaquinol 8 | cytosol | - | WP_032671780.1 and WP_033487367.1 and WP_045339263.1 | -
TETDHpp1: Tetrathionate Dehydrogenase menaquinone 8  periplasm | Menaquinol 8 [cytosol] + Tetrathionate [periplasm] -> Menaquinone 8 [cytosol] + 2 H+ [periplasm] + 2 Thiosulfate [periplasm] | several | - | - | -
L_LACD3: L-Lactate dehydrogenase (menaquinone) | L-Lactate + Menaquinone 8 -> Menaquinol 8 + Pyruvate | cytosol | 1.1.2.3 | WP_017382576.1 | -
TMAOR1pp: Trimethylamine N-oxide reductase (menaquinol 8) (periplasm) | Menaquinol 8 [cytosol] + H+ [periplasm] + Trimethylamine N-oxide [periplasm] -> Menaquinone 8 [cytosol] + H2O [periplasm] + Trimethylamine [periplasm] | several | - | - | -
NADH10: NADH dehydrogenase (menaquinone-8 & 0 protons) | H+ + Menaquinone 8 + NADH -> Menaquinol 8 + NAD+ | cytosol | - | wrbA or WP_017693633.1 | -
NADH17pp: NADH dehydrogenase (menaquinone-8 & 3 protons) (periplasm) | 4 H+ [cytosol] + Menaquinone 8 [cytosol] + NADH [cytosol] -> Menaquinol 8 [cytosol] + NAD+ [cytosol] + 3 H+ [periplasm] | several | 1.6.5.3 | nuoA and nuoB and nuoC and WP_003861487.1 and nuoH and nuoI and WP_003861493.1 and nuoK and WP_003861497.1 and nuoM and nuoE and WP_069595972.1 and WP_099047138.1 | -
NADH7: NADH dehydrogenase (menaquinone-8 & 2 protons) | 3 H+ [cytosol] + Menaquinone 8 [cytosol] + NADH [cytosol] -> Menaquinol 8 [cytosol] + NAD+ [cytosol] + 2 H+ [extracellular space] | several | 1.6.5.3 | nuoA and nuoB and nuoC and WP_003861487.1 and nuoH and nuoI and WP_003861493.1 and nuoK and WP_003861497.1 and nuoM and nuoE and WP_069595972.1 and WP_099047138.1 | -
NADPHQR3: NADPH Quinone Reductase (Menaquinone-8) | H+ + Menaquinone 8 + NADPH -> Menaquinol 8 + NADP+ | cytosol | - | wrbA or WP_015571876.1 | -
FRD7: Fumarate reductase | Fumarate + Ubiquinol-8 -> Ubiquinone-8 + Succinate | cytosol | - | frdD and frdB and WP_017383964.1 and WP_069595601.1 | -
SUCDi: Succinate dehydrogenase (irreversible) | Ubiquinone-8 + Succinate -> Fumarate + Ubiquinol-8 | cytosol | - | sdhA and sdhD and WP_003858623.1 and WP_023303307.1 | -